Riboflavin metabolism in an organism or community that the file does not name
Subsystem of SRR9220375.asm1 (Gibbons-Lab/2021_microbiome_course_data), a genome-scale metabolic model of an organism or community that the file does not name. It holds 3 reactions and 10 genes.
The model file names no subsystems; reactions are grouped by the subsystem or pathway that their identifiers have in BiGG, VMH, KEGG or MetaCyc, so a group may be only a fragment of its pathway.

reaction | equation | compartment | EC | gene rule | PMID
ACP1_FMN: Acid phosphatase (FMN) | FMN C17H19N4O9P + H2O → Phosphate + Riboflavin C17H20N4O6 | cytosol | 3.1.3.102, 3.1.3.2 | k141_1246_3 or k141_1320_58 or k141_1374_45 or k141_1592_100 or k141_695_231 | -
GTPCII: GTP cyclohydrolase II | GTP + 3 H2O → 2 5 Diamino 6 hydroxy 4 5 phosphoribosylamino pyrimidine + Formate + 2 H+ + Diphosphate | cytosol | - | k141_209_1 or k141_368_79 or k141_972_60 | -
DHPPDA: Diaminohydroxyphosphoribosylaminopyrimidine deaminase | 2 5 Diamino 6 hydroxy 4 5 phosphoribosylamino pyrimidine + H2O + H+ → 5-Amino-6-(5'-phosphoribosylamino)uracil + Ammonium | cytosol | - | k141_1058_4 or k141_1320_90 | -